One subsystem of AGORA 1.03 Campylobacter hominis ATCC BAA-381, a genome-scale metabolic model of Campylobacter hominis ATCC BAA-381: 169 reactions and 14 genes (part 1 of 2).

1. S-adenosylhomocysteine nucleosidase, EC 3.2.2.9
   S-Adenosyl-L-homocysteine + H2O -> Adenine + S-Ribosyl-L-homocysteine  (cytosol)

2. 14-methyl-hexa-decanoyl-ACP[acyl-carrier-protein] transferase
   14-methyl-hexa-decanoyl-ACP + CoA <-> acyl carrier protein + fa12coa,Anteiso-C17:0 CoA Anteisoheptadecanoyl-CoA  (cytosol)
   Genes: 6666666.58932.peg.697

3. 2-methylbutanoyl-CoA[acyl-carrier-protein] transferase
   2-methylbutanoyl-CoA(4-) + acyl carrier protein <-> 2-methylbutanoyl-ACP,2-methylbutyryl-ACP + CoA  (cytosol)
   Genes: 6666666.58932.peg.697

4. 12-methyl-tetra-decanoyl-ACP[acyl-carrier-protein] transferase
   12-methyl-tetra-decanoyl-ACP + CoA <-> acyl carrier protein + fa4coa,Anteiso-C15:0 CoA Anteisopentadecanoyl-CoA  (cytosol)
   Genes: 6666666.58932.peg.697

5. 2-methylpropionyl-CoA[acyl-carrier-protein] transferase
   acyl carrier protein + isobutyryl-CoA(4-) <-> 2-methylpropionyl-ACP,isobutyryl-ACP + CoA  (cytosol)
   Genes: 6666666.58932.peg.697

6. 14-methyl-pentadecanoyl-ACP[acyl-carrier-protein] transferase
   14-methyl-pentadecanoyl-ACP + CoA <-> acyl carrier protein + fa6coa,Iso-C16:0 CoA Isohexadecanoyl-CoA  (cytosol)
   Genes: 6666666.58932.peg.697

7. 15-methyl-hexa-decanoyl-ACP[acyl-carrier-protein] transferase
   15-methyl-hexa-decanoyl-ACP + CoA <-> acyl carrier protein + fa11coa, Iso-C17:0 CoA Isoheptadecanoyl-CoA  (cytosol)
   Genes: 6666666.58932.peg.697

8. 13-methyl-tetra-decanoyl-ACP[acyl-carrier-protein] transferase
   13-methyl-tetra-decanoyl-ACP + CoA <-> acyl carrier protein + fa3coa,Iso-C15:0 CoA Isopentadecanoyl-CoA  (cytosol)
   Genes: 6666666.58932.peg.697

9. 12-methyl-tridecanoyl-ACP[acyl-carrier-protein] transferase
   12-methyl-tridecanoyl-ACP + CoA <-> acyl carrier protein + fa1coa,Iso-C14:0 CoA Isotetradecanoyl-CoA  (cytosol)
   Genes: 6666666.58932.peg.697

10. 3-methylbutanoyl-CoA[acyl-carrier-protein] transferase
   acyl carrier protein + Isovaleryl-CoA <-> 3-methylbutanoyl-ACP,isovaleryl-ACP + CoA  (cytosol)
   Genes: 6666666.58932.peg.697

11. hexadecanoyl-ACP[acyl-carrier-protein] transferase
   CoA + Palmitoyl-ACP (n-C16:0ACP) <-> acyl carrier protein + Palmitoyl-CoA (n-C16:0CoA)  (cytosol)
   Genes: 6666666.58932.peg.697

12. stearyl-ACP[acyl-carrier-protein] transferase
   CoA + Octadecanoyl-ACP (n-C18:0ACP) <-> acyl carrier protein + Stearoyl-CoA (n-C18:0CoA)  (cytosol)
   Genes: 6666666.58932.peg.697

13. tetradecanoyl-ACP[acyl-carrier-protein] transferase
   CoA + Myristoyl-ACP (n-C14:0ACP) <-> acyl carrier protein + Tetradecanoyl-CoA (n-C14:0CoA)  (cytosol)
   Genes: 6666666.58932.peg.697

14. myristoyl-1-acylglycerol-3-phosphate O-acyltransferase
   1-tetradecanoyl-sn-glycerol 3-phosphate + Tetradecanoyl-CoA (n-C14:0CoA) -> CoA + 1,2-ditetradecanoyl-sn-glycerol 3-phosphate  (cytosol)
   Genes: 6666666.58932.peg.838

15. CDP-diacylglycerol synthetase (n-C14:0), EC 2.7.7.41
   CTP + H+ + 1,2-ditetradecanoyl-sn-glycerol 3-phosphate -> CDP-1,2-ditetradecanoylglycerol + Diphosphate  (cytosol)
   Genes: 6666666.58932.peg.123

16. Phosphatidylglycerol synthase (n-C14:0)
   CDP-1,2-ditetradecanoylglycerol + Glycerol 3-phosphate -> CMP + H+ + Phosphatidylglycerophosphate (ditetradecanoyl, n-C14:0)  (cytosol)
   Genes: 6666666.58932.peg.586

17. phosphatidylglycerol phosphate phosphatase (n-C14:0)
   H2O + Phosphatidylglycerophosphate (ditetradecanoyl, n-C14:0) -> Phosphatidylglycerol (ditetradecanoyl, n-C14:0) + phosphate  (cytosol)
   Genes: 6666666.58932.peg.989

18. Phospholipase A1 (phosphatidylglycerol, n-C14:0)
   H2O + Phosphatidylglycerol (ditetradecanoyl, n-C14:0) -> 2-Acyl-sn-glycero-3-phosphoglycerol (n-C14:0) + H+ + tetradecanoate (n-C14:0)  (cytosol)
   Genes: 6666666.58932.peg.127

19. Phospholipase A2 (phosphatidylglycerol, n-C14:0)
   H2O + Phosphatidylglycerol (ditetradecanoyl, n-C14:0) -> 1-Acyl-sn-glycero-3-phosphoglycerol (n-C14:0) + H+ + tetradecanoate (n-C14:0)  (cytosol)
   Genes: 6666666.58932.peg.127

20. Phosphatidylserine syntase (n-C14:0)
   CDP-1,2-ditetradecanoylglycerol + L-serine -> CMP + H+ + phosphatidylserine (ditetradecanoyl, n-C14:0)  (cytosol)
   Genes: 6666666.58932.peg.491

21. Phosphatidylserine decarboxylase (n-C14:0)
   H+ + phosphatidylserine (ditetradecanoyl, n-C14:0) -> CO2 + phosphatidylethanolamine (ditetradecanoyl, n-C14:0)  (cytosol)
   Genes: 6666666.58932.peg.1376

22. Phospholipase A1 (phosphatidylethanolamine, n-C14:0)
   H2O + phosphatidylethanolamine (ditetradecanoyl, n-C14:0) -> 2-Acyl-sn-glycero-3-phosphoethanolamine (n-C14:0) + H+ + tetradecanoate (n-C14:0)  (cytosol)
   Genes: 6666666.58932.peg.127

23. Phospholipase A2 (phosphatidylethanolamine, n-C14:0)
   H2O + phosphatidylethanolamine (ditetradecanoyl, n-C14:0) -> 1-Acyl-sn-glycero-3-phosphoethanolamine (n-C14:0) + H+ + tetradecanoate (n-C14:0)  (cytosol)
   Genes: 6666666.58932.peg.127

24. Phospholipase A1 (phosphatidate, n-C14:0)
   H2O + 1,2-ditetradecanoyl-sn-glycerol 3-phosphate -> 2-tetradecanoyl-sn-glycerol 3-phosphate + tetradecanoate (n-C14:0)  (cytosol)
   Genes: 6666666.58932.peg.127

25. Phospholipase A2 (phosphatidate, n-C14:0)
   H2O + 1,2-ditetradecanoyl-sn-glycerol 3-phosphate -> 1-tetradecanoyl-sn-glycerol 3-phosphate + H+ + tetradecanoate (n-C14:0)  (cytosol)
   Genes: 6666666.58932.peg.127

26. 1-tetradecanoyl-sn-glycerol 3-phosphate O-acyltransferase (n-C14:0), EC 2.3.1.51
   1-tetradecanoyl-sn-glycerol 3-phosphate + Myristoyl-ACP (n-C14:0ACP) -> acyl carrier protein + 1,2-ditetradecanoyl-sn-glycerol 3-phosphate  (cytosol)
   Genes: 6666666.58932.peg.838

27. stearoyl-1-acylglycerol-3-phosphate O-acyltransferase
   1-octadecanoyl-sn-glycerol 3-phosphate + Stearoyl-CoA (n-C18:0CoA) -> CoA + 1,2-dioctadecanoyl-sn-glycerol 3-phosphate  (cytosol)
   Genes: 6666666.58932.peg.838

28. CDP-diacylglycerol synthetase (n-C18:0), EC 2.7.7.41
   CTP + H+ + 1,2-dioctadecanoyl-sn-glycerol 3-phosphate -> CDP-1,2-dioctadecanoylglycerol + Diphosphate  (cytosol)
   Genes: 6666666.58932.peg.123

29. Phosphatidylglycerol synthase (n-C18:0), EC 2.7.8.5
   CDP-1,2-dioctadecanoylglycerol + Glycerol 3-phosphate -> CMP + H+ + Phosphatidylglycerophosphate (dioctadecanoyl, n-C18:0)  (cytosol)
   Genes: 6666666.58932.peg.586

30. phosphatidylglycerol phosphate phosphatase (n-C18:0), EC 3.1.3.27
   H2O + Phosphatidylglycerophosphate (dioctadecanoyl, n-C18:0) -> Phosphatidylglycerol (dioctadecanoyl, n-C18:0) + phosphate  (cytosol)
   Genes: 6666666.58932.peg.989

31. stearoyl-cardiolipin synthase
   2 Phosphatidylglycerol (dioctadecanoyl, n-C18:0) <-> cardiolipin (tetraoctadecanoyl, n-C18:0) + Glycerol  (cytosol)

32. anteisoheptadecanoyl-cardiolipin synthase
   2 Phosphatidylglycerol (14-methyl-hexadecanoyl, anteiso-C17) <-> cardiolipin (14-methyl-hexadecanoyl, anteiso-C17) + Glycerol  (cytosol)

33. isoheptadecanoyl-cardiolipin synthase
   2 Phosphatidylglycerol (15-methyl-hexadecanoyl, iso-C17) <-> cardiolipin (15-methyl-hexadecanoyl, iso-C17) + Glycerol  (cytosol)

34. Glycerol Kinase, EC 2.7.1.30
   ATP + Glycerol -> ADP + Glycerol 3-phosphate + H+  (cytosol)

35. glycerol-3-phosphate acyltransferase (C12:0), EC 2.3.1.15
   Dodecanoyl-ACP (n-C12:0ACP) + Glycerol 3-phosphate -> 1-acyl-sn-glycerol 3-phosphate(2-) + acyl carrier protein  (cytosol)
   Genes: 6666666.58932.peg.1485 and 6666666.58932.peg.1472

36. 1-tetradecanoyl-sn-glycerol 3-phosphate O-acyltransferase (n-C12:0), EC 2.3.1.51
   1-acyl-sn-glycerol 3-phosphate(2-) + Dodecanoyl-ACP (n-C12:0ACP) -> acyl carrier protein + 1,2-didodecanoyl-sn-glycerol 3-phosphate  (cytosol)
   Genes: 6666666.58932.peg.838

37. CDP-diacylglycerol synthetase (n-C12:0), EC 2.7.7.41
   CTP + H+ + 1,2-didodecanoyl-sn-glycerol 3-phosphate -> CDP-1,2-didodecanoylglycerol + Diphosphate  (cytosol)
   Genes: 6666666.58932.peg.123

38. Phosphatidylglycerol synthase (n-C12:0), EC 2.7.8.5
   CDP-1,2-didodecanoylglycerol + Glycerol 3-phosphate -> CMP + H+ + Phosphatidylglycerophosphate (didodecanoyl, n-C12:0)  (cytosol)
   Genes: 6666666.58932.peg.586

39. phosphatidylglycerol phosphate phosphatase (n-C14:0), EC 3.1.3.27
   H2O + Phosphatidylglycerophosphate (didodecanoyl, n-C12:0) -> Phosphatidylglycerol (didodecanoyl, n-C12:0) + phosphate  (cytosol)
   Genes: 6666666.58932.peg.989

40. Phospholipase A1 (phosphatidylglycerol, n-C12:0)
   H2O + Phosphatidylglycerol (didodecanoyl, n-C12:0) -> 2-Acyl-sn-glycero-3-phosphoglycerol (n-C12:0) + laurate + H+  (cytosol)
   Genes: 6666666.58932.peg.127

41. Phospholipase A2 (phosphatidylglycerol, n-C12:0)
   H2O + Phosphatidylglycerol (didodecanoyl, n-C12:0) -> 1-Acyl-sn-glycero-3-phosphoglycerol (n-C12:0) + laurate + H+  (cytosol)
   Genes: 6666666.58932.peg.127

42. Phosphatidylserine syntase (n-C12:0), EC 2.7.8.8
   CDP-1,2-didodecanoylglycerol + L-serine -> CMP + H+ + phosphatidylserine (didodecanoyl, n-C12:0)  (cytosol)
   Genes: 6666666.58932.peg.491

43. Phosphatidylserine decarboxylase (n-C12:0), EC 4.1.1.65
   H+ + phosphatidylserine (didodecanoyl, n-C12:0) -> CO2 + phosphatidylethanolamine (didodecanoyl, n-C12:0)  (cytosol)
   Genes: 6666666.58932.peg.1376

44. Phospholipase A1 (phosphatidylethanolamine, n-C12:0)
   H2O + phosphatidylethanolamine (didodecanoyl, n-C12:0) -> 2-Acyl-sn-glycero-3-phosphoethanolamine (n-C12:0) + laurate + H+  (cytosol)
   Genes: 6666666.58932.peg.127

45. Phospholipase A2 (phosphatidylethanolamine, n-C12:0)
   H2O + phosphatidylethanolamine (didodecanoyl, n-C12:0) -> 1-Acyl-sn-glycero-3-phosphoethanolamine (n-C12:0) + laurate + H+  (cytosol)
   Genes: 6666666.58932.peg.127

46. Phospholipase A1 (phosphatidate, n-C12:0)
   H2O + 1,2-didodecanoyl-sn-glycerol 3-phosphate -> 2-dodecanoyl-sn-glycerol 3-phosphate + laurate  (cytosol)
   Genes: 6666666.58932.peg.127

47. Phospholipase A2 (phosphatidate, n-C12:0)
   H2O + 1,2-didodecanoyl-sn-glycerol 3-phosphate -> 1-acyl-sn-glycerol 3-phosphate(2-) + laurate + H+  (cytosol)
   Genes: 6666666.58932.peg.127

48. glycerol-3-phosphate acyltransferase (C14:0), EC 2.3.1.15
   Glycerol 3-phosphate + Myristoyl-ACP (n-C14:0ACP) -> 1-tetradecanoyl-sn-glycerol 3-phosphate + acyl carrier protein  (cytosol)
   Genes: 6666666.58932.peg.1485 and 6666666.58932.peg.1472

49. glycerol-3-phosphate acyltransferase (C14:1), EC 2.3.1.15
   Glycerol 3-phosphate + cis-tetradec-7-enoyl-[acyl-carrier protein] (n-C14:1) -> 1-tetradec-7-enoyl-sn-glycerol 3-phosphate + acyl carrier protein  (cytosol)
   Genes: 6666666.58932.peg.1485 and 6666666.58932.peg.1472

50. 1-tetradec-7-enoyl-sn-glycerol 3-phosphate O-acyltransferase (n-C14:1), EC 2.3.1.51
   1-tetradec-7-enoyl-sn-glycerol 3-phosphate + cis-tetradec-7-enoyl-[acyl-carrier protein] (n-C14:1) -> acyl carrier protein + 1,2-ditetradec-7-enoyl-sn-glycerol 3-phosphate  (cytosol)
   Genes: 6666666.58932.peg.838

51. CDP-diacylglycerol synthetase (n-C14:1), EC 2.7.7.41
   CTP + H+ + 1,2-ditetradec-7-enoyl-sn-glycerol 3-phosphate -> CDP-1,2-ditetradec-7-enoylglycerol + Diphosphate  (cytosol)
   Genes: 6666666.58932.peg.123

52. Phosphatidylglycerol synthase (n-C14:1)
   CDP-1,2-ditetradec-7-enoylglycerol + Glycerol 3-phosphate -> CMP + H+ + Phosphatidylglycerophosphate (ditetradec-7-enoyl, n-C14:1)  (cytosol)
   Genes: 6666666.58932.peg.586

53. phosphatidylglycerol phosphate phosphatase (n-C14:1)
   H2O + Phosphatidylglycerophosphate (ditetradec-7-enoyl, n-C14:1) -> Phosphatidylglycerol (ditetradec-7-enoyl, n-C14:1) + phosphate  (cytosol)
   Genes: 6666666.58932.peg.989

54. Phospholipase A1 (phosphatidylglycerol, n-C14:1)
   H2O + Phosphatidylglycerol (ditetradec-7-enoyl, n-C14:1) -> 2-Acyl-sn-glycero-3-phosphoglycerol (n-C14:1) + H+ + tetradecenoate (n-C14:1)  (cytosol)
   Genes: 6666666.58932.peg.127

55. Phospholipase A2 (phosphatidylglycerol, n-C14:1)
   H2O + Phosphatidylglycerol (ditetradec-7-enoyl, n-C14:1) -> 1-Acyl-sn-glycero-3-phosphoglycerol (n-C14:1) + H+ + tetradecenoate (n-C14:1)  (cytosol)
   Genes: 6666666.58932.peg.127

56. Phosphatidylserine syntase (n-C14:1)
   CDP-1,2-ditetradec-7-enoylglycerol + L-serine -> CMP + H+ + phosphatidylserine (ditetradec-7-enoyl, n-C14:1)  (cytosol)
   Genes: 6666666.58932.peg.491

57. Phosphatidylserine decarboxylase (n-C14:1)
   H+ + phosphatidylserine (ditetradec-7-enoyl, n-C14:1) -> CO2 + phosphatidylethanolamine (ditetradec-7-enoyl, n-C14:1)  (cytosol)
   Genes: 6666666.58932.peg.1376

58. Phospholipase A1 (phosphatidylethanolamine, n-C14:1)
   H2O + phosphatidylethanolamine (ditetradec-7-enoyl, n-C14:1) -> 2-Acyl-sn-glycero-3-phosphoethanolamine (n-C14:1) + H+ + tetradecenoate (n-C14:1)  (cytosol)
   Genes: 6666666.58932.peg.127

59. Phospholipase A2 (phosphatidylethanolamine, n-C14:1)
   H2O + phosphatidylethanolamine (ditetradec-7-enoyl, n-C14:1) -> 1-Acyl-sn-glycero-3-phosphoethanolamine (n-C14:1) + H+ + tetradecenoate (n-C14:1)  (cytosol)
   Genes: 6666666.58932.peg.127

60. Phospholipase A1 (phosphatidate, n-C14:1)
   H2O + 1,2-ditetradec-7-enoyl-sn-glycerol 3-phosphate -> 2-tetradec-7-enoyl-sn-glycerol 3-phosphate + tetradecenoate (n-C14:1)  (cytosol)
   Genes: 6666666.58932.peg.127

61. Phospholipase A2 (phosphatidate, n-C14:1)
   H2O + 1,2-ditetradec-7-enoyl-sn-glycerol 3-phosphate -> 1-tetradec-7-enoyl-sn-glycerol 3-phosphate + H+ + tetradecenoate (n-C14:1)  (cytosol)
   Genes: 6666666.58932.peg.127

62. glycerol-3-phosphate acyltransferase (C16:0), EC 2.3.1.15
   Glycerol 3-phosphate + Palmitoyl-ACP (n-C16:0ACP) -> 1-hexadecanoyl-sn-glycerol 3-phosphate + acyl carrier protein  (cytosol)
   Genes: 6666666.58932.peg.1485 and 6666666.58932.peg.1472

63. palmitoyl-1-acylglycerol-3-phosphate O-acyltransferase
   1-hexadecanoyl-sn-glycerol 3-phosphate + Palmitoyl-CoA (n-C16:0CoA) -> CoA + 1,2-dihexadecanoyl-sn-glycerol 3-phosphate  (cytosol)
   Genes: 6666666.58932.peg.838

64. CDP-diacylglycerol synthetase (n-C16:0), EC 2.7.7.41
   CTP + H+ + 1,2-dihexadecanoyl-sn-glycerol 3-phosphate -> CDP-1,2-dihexadecanoylglycerol + Diphosphate  (cytosol)
   Genes: 6666666.58932.peg.123

65. Phosphatidylglycerol synthase (n-C16:0), EC 2.7.8.5
   CDP-1,2-dihexadecanoylglycerol + Glycerol 3-phosphate -> CMP + H+ + Phosphatidylglycerophosphate (dihexadecanoyl, n-C16:0)  (cytosol)
   Genes: 6666666.58932.peg.586

66. phosphatidylglycerol phosphate phosphatase (n-C16:0), EC 3.1.3.27
   H2O + Phosphatidylglycerophosphate (dihexadecanoyl, n-C16:0) -> Phosphatidylglycerol (dihexadecanoyl, n-C16:0) + phosphate  (cytosol)
   Genes: 6666666.58932.peg.989

67. Phospholipase A1 (phosphatidylglycerol, n-C16:0)
   H2O + Phosphatidylglycerol (dihexadecanoyl, n-C16:0) -> 2-Acyl-sn-glycero-3-phosphoglycerol (n-C16:0) + H+ + Hexadecanoate (n-C16:0)  (cytosol)
   Genes: 6666666.58932.peg.127

68. Phospholipase A2 (phosphatidylglycerol, n-C16:0)
   H2O + Phosphatidylglycerol (dihexadecanoyl, n-C16:0) -> 1-Acyl-sn-glycero-3-phosphoglycerol (n-C16:0) + H+ + Hexadecanoate (n-C16:0)  (cytosol)
   Genes: 6666666.58932.peg.127

69. Phosphatidylserine syntase (n-C16:0), EC 2.7.8.8
   CDP-1,2-dihexadecanoylglycerol + L-serine -> CMP + H+ + phosphatidylserine (dihexadecanoyl, n-C16:0)  (cytosol)
   Genes: 6666666.58932.peg.491

70. Phosphatidylserine decarboxylase (n-C16:0), EC 4.1.1.65
   H+ + phosphatidylserine (dihexadecanoyl, n-C16:0) -> CO2 + phosphatidylethanolamine (dihexadecanoyl, n-C16:0)  (cytosol)
   Genes: 6666666.58932.peg.1376

71. Phospholipase A1 (phosphatidylethanolamine, n-C16:0), EC 3.1.1.32
   H2O + phosphatidylethanolamine (dihexadecanoyl, n-C16:0) -> 2-Acyl-sn-glycero-3-phosphoethanolamine (n-C16:0) + H+ + Hexadecanoate (n-C16:0)  (cytosol)
   Genes: 6666666.58932.peg.127

72. Phospholipase A2 (phosphatidylethanolamine, n-C16:0)
   H2O + phosphatidylethanolamine (dihexadecanoyl, n-C16:0) -> 1-Acyl-sn-glycero-3-phosphoethanolamine (n-C16:0) + H+ + Hexadecanoate (n-C16:0)  (cytosol)
   Genes: 6666666.58932.peg.127

73. Phospholipase A1 (phosphatidate, n-C16:0)
   H2O + 1,2-dihexadecanoyl-sn-glycerol 3-phosphate -> 2-hexadecanoyl-sn-glycerol 3-phosphate + Hexadecanoate (n-C16:0)  (cytosol)
   Genes: 6666666.58932.peg.127

74. Phospholipase A2 (phosphatidate, n-C16:0)
   H2O + 1,2-dihexadecanoyl-sn-glycerol 3-phosphate -> 1-hexadecanoyl-sn-glycerol 3-phosphate + H+ + Hexadecanoate (n-C16:0)  (cytosol)
   Genes: 6666666.58932.peg.127

75. 1-hexadecanoyl-sn-glycerol 3-phosphate O-acyltransferase (n-C16:0), EC 2.3.1.51
   1-hexadecanoyl-sn-glycerol 3-phosphate + Palmitoyl-ACP (n-C16:0ACP) -> acyl carrier protein + 1,2-dihexadecanoyl-sn-glycerol 3-phosphate  (cytosol)
   Genes: 6666666.58932.peg.838

76. glycerol-3-phosphate acyltransferase (C16:1), EC 2.3.1.15
   Glycerol 3-phosphate + cis-hexadec-9-enoyl-[acyl-carrier protein] (n-C16:1) -> 1-hexadec-9-enoyl-sn-glycerol 3-phosphate + acyl carrier protein  (cytosol)
   Genes: 6666666.58932.peg.1485 and 6666666.58932.peg.1472

77. 1-hexadec-7-enoyl-sn-glycerol 3-phosphate O-acyltransferase (n-C16:1), EC 2.3.1.51
   1-hexadec-9-enoyl-sn-glycerol 3-phosphate + cis-hexadec-9-enoyl-[acyl-carrier protein] (n-C16:1) -> acyl carrier protein + 1,2-dihexadec-9-enoyl-sn-glycerol 3-phosphate  (cytosol)
   Genes: 6666666.58932.peg.838

78. CDP-diacylglycerol synthetase (n-C16:1), EC 2.7.7.41
   CTP + H+ + 1,2-dihexadec-9-enoyl-sn-glycerol 3-phosphate -> CDP-1,2-dihexadec-9-enoylglycerol + Diphosphate  (cytosol)
   Genes: 6666666.58932.peg.123

79. Phosphatidylglycerol synthase (n-C16:1), EC 2.7.8.5
   CDP-1,2-dihexadec-9-enoylglycerol + Glycerol 3-phosphate -> CMP + H+ + Phosphatidylglycerophosphate (dihexadec-9-enoyl, n-C16:1)  (cytosol)
   Genes: 6666666.58932.peg.586

80. phosphatidylglycerol phosphate phosphatase (n-C16:1), EC 3.1.3.27
   H2O + Phosphatidylglycerophosphate (dihexadec-9-enoyl, n-C16:1) -> Phosphatidylglycerol (dihexadec-9-enoyl, n-C16:1) + phosphate  (cytosol)
   Genes: 6666666.58932.peg.989

81. Phospholipase A1 (phosphatidylglycerol, n-C16:1)
   H2O + Phosphatidylglycerol (dihexadec-9-enoyl, n-C16:1) -> 2-Acyl-sn-glycero-3-phosphoglycerol (n-C16:1) + H+ + Hexadecenoate (n-C16:1)  (cytosol)
   Genes: 6666666.58932.peg.127

82. Phospholipase A2 (phosphatidylglycerol, n-C16:1)
   H2O + Phosphatidylglycerol (dihexadec-9-enoyl, n-C16:1) -> 1-Acyl-sn-glycero-3-phosphoglycerol (n-C16:1) + H+ + Hexadecenoate (n-C16:1)  (cytosol)
   Genes: 6666666.58932.peg.127

83. Phosphatidylserine syntase (n-C16:1), EC 2.7.8.8
   CDP-1,2-dihexadec-9-enoylglycerol + L-serine -> CMP + H+ + phosphatidylserine (dihexadec-9-enoyl, n-C16:1)  (cytosol)
   Genes: 6666666.58932.peg.491

84. Phosphatidylserine decarboxylase (n-C16:1), EC 4.1.1.65
   H+ + phosphatidylserine (dihexadec-9-enoyl, n-C16:1) -> CO2 + phosphatidylethanolamine (dihexadec-9enoyl, n-C16:1)  (cytosol)
   Genes: 6666666.58932.peg.1376

85. Phospholipase A1 (phosphatidylethanolamine, n-C16:1)
   H2O + phosphatidylethanolamine (dihexadec-9enoyl, n-C16:1) -> 2-Acyl-sn-glycero-3-phosphoethanolamine (n-C16:1) + H+ + Hexadecenoate (n-C16:1)  (cytosol)
   Genes: 6666666.58932.peg.127

86. Phospholipase A2 (phosphatidylethanolamine, n-C16:1)
   H2O + phosphatidylethanolamine (dihexadec-9enoyl, n-C16:1) -> 1-Acyl-sn-glycero-3-phosphoethanolamine (n-C16:1) + H+ + Hexadecenoate (n-C16:1)  (cytosol)
   Genes: 6666666.58932.peg.127

87. Phospholipase A1 (phosphatidate, n-C16:1)
   H2O + 1,2-dihexadec-9-enoyl-sn-glycerol 3-phosphate -> 2-hexadec-9-enoyl-sn-glycerol 3-phosphate + Hexadecenoate (n-C16:1)  (cytosol)
   Genes: 6666666.58932.peg.127

88. Phospholipase A2 (phosphatidate, n-C16:1)
   H2O + 1,2-dihexadec-9-enoyl-sn-glycerol 3-phosphate -> 1-hexadec-9-enoyl-sn-glycerol 3-phosphate + H+ + Hexadecenoate (n-C16:1)  (cytosol)
   Genes: 6666666.58932.peg.127

89. glycerol-3-phosphate acyltransferase (C18:0), EC 2.3.1.15
   Glycerol 3-phosphate + Octadecanoyl-ACP (n-C18:0ACP) -> 1-octadecanoyl-sn-glycerol 3-phosphate + acyl carrier protein  (cytosol)
   Genes: 6666666.58932.peg.1485 and 6666666.58932.peg.1472

90. 1-octadecanoyl-sn-glycerol 3-phosphate O-acyltransferase (n-C18:0), EC 2.3.1.51
   1-octadecanoyl-sn-glycerol 3-phosphate + Octadecanoyl-ACP (n-C18:0ACP) -> acyl carrier protein + 1,2-dioctadecanoyl-sn-glycerol 3-phosphate  (cytosol)
   Genes: 6666666.58932.peg.838

91. Phospholipase A1 (phosphatidate, n-C18:0)
   H2O + 1,2-dioctadecanoyl-sn-glycerol 3-phosphate -> 2-octadecanoyl-sn-glycerol 3-phosphate + octadecanoate (n-C18:0)  (cytosol)
   Genes: 6666666.58932.peg.127

Subsystem: Glycerophospholipid metabolism